Path2Models BMID000000140723: Biosynthesis of type II polyketide products
Organism: Salmonella dublin (strain CT_02021853)
1 reaction and 1 gene.
The model assigns no subsystems; reactions are grouped by the KEGG pathway of their KEGG reaction, so a group may be only a fragment of its pathway. Arrows are two-way because the pipeline did not curate directions.

- 2 H(+) + NADH(2-) + flavin mononucleotide <=> FMNH2 + NAD(+) in the intracellular. FMNH2:NAD+ oxidoreductase (EC 1.5.1.-, 1.5.1.29, 1.5.1.39, 1.5.1.41, 1.5.1.42), encoded by SeD_A4366.